One subsystem of Path2Models BMID000000142798, a genome-scale metabolic model of Enterobacter cloacae subsp. cloacae ENHKU01: 21 reactions and 40 genes.
The model assigns no subsystems; reactions are grouped by the KEGG pathway of their KEGG reaction, so a group may be only a fragment of its pathway. Arrows are two-way because the pipeline did not curate directions.

reaction | equation | compartment | EC | gene rule | PMID
Butanoyl-CoA:oxygen 2-oxidoreductase | H(+) + crotonoyl-CoA(4-) + FADH2 <-> H(+) + butanoyl-CoA + FAD | intracellular | 1.3.3.6, 1.3.8.1, 1.3.8.7, 1.3.99.-, 1.3.99.2, 1.3.99.3 | ECENHK_04545 | -
butanal:NAD+ oxidoreductase (CoA-acylating) | H(+) + NADH(2-) + butanoyl-CoA <-> butanal + CoA + NAD(+) | intracellular | 1.2.1.10, 1.2.1.57 | ECENHK_12810 | -
(S)-3-Hydroxybutanoyl-CoA:NAD+ oxidoreductase | H(+) + NADH(2-) + acetoacetyl-CoA(4-) <-> (S)-3-hydroxybutanoyl-CoA(4-) + NAD(+) | intracellular | 1.1.1.157, 1.1.1.211, 1.1.1.35 | ECENHK_15745 or ECENHK_21130 or ECENHK_10340 | -
(S)-3-Hydroxybutanoyl-CoA hydro-lyase | H2O + crotonoyl-CoA(4-) <-> (S)-3-hydroxybutanoyl-CoA(4-) | intracellular | 4.2.1.-, 4.2.1.116, 4.2.1.17, 4.2.1.55 | ECENHK_10330 or ECENHK_15745 or ECENHK_21130 | -
(S)-3-Hydroxybutanoyl-CoA 3-epimerase | (R)-3-hydroxybutanoyl-CoA(4-) <-> (S)-3-hydroxybutanoyl-CoA(4-) | intracellular | 5.1.2.3 | ECENHK_15745 or ECENHK_21130 | -
(S)-3-Hydroxybutanoyl-CoA:NADP+ oxidoreductase | H(+) + acetoacetyl-CoA(4-) + NADPH <-> (S)-3-hydroxybutanoyl-CoA(4-) + NADP(+) | intracellular | 1.1.1.157, 1.1.1.35 | ECENHK_10340 or ECENHK_15745 or ECENHK_21130 | -
Succinate-semialdehyde:NADP+ oxidoreductase | 2 H(+) + succinate(2-) + NADPH <-> 4-oxobutanoate + H2O + NADP(+) | intracellular | 1.2.1.16, 1.2.1.79 | ECENHK_03050 or ECENHK_19915 | -
Succinate-semialdehyde:NAD+ oxidoreductase | 2 H(+) + NADH(2-) + succinate(2-) <-> 4-oxobutanoate + H2O + NAD(+) | intracellular | 1.2.1.16, 1.2.1.24 | ECENHK_03050 or ECENHK_19915 | -
(R)-3-Hydroxybutanoate:NAD+ oxidoreductase | (R)-3-hydroxybutanoate + NAD(+) <-> H(+) + NADH(2-) + acetoacetate | intracellular | 1.1.1.30 | ECENHK_09215 | -
succinyl-CoA:acetoacetate CoA-transferase | acetoacetate + succinyl-CoA(5-) <-> acetoacetyl-CoA(4-) + succinate(2-) | intracellular | 2.8.3.5 | ECENHK_09230 or ECENHK_09235 | -
Acetyl-CoA:acetyl-CoA C-acetyltransferase | CoA + acetoacetyl-CoA(4-) <-> 2 acetyl-CoA(4-) | intracellular | 2.3.1.16, 2.3.1.9 | ECENHK_09225 or ECENHK_18080 | -
Acetyl-CoA:formate C-acetyltransferase | CoA + pyruvate <-> acetyl-CoA(4-) + formate | intracellular | 1.97.1.4, 2.3.1.54 | ECENHK_07135 or ECENHK_07610 or ECENHK_19380 or ECENHK_03970 or ECENHK_03975 or ECENHK_03980 | -
pyruvate:ferredoxin 2-oxidoreductase (CoA-acetylating) | H(+) + CO(2) + reduced ferredoxin + acetyl-CoA(4-) <-> CoA + oxidized ferredoxin + pyruvate | intracellular | 1.2.7.-, 1.2.7.1 | ECENHK_03970 or ECENHK_03975 or ECENHK_03980 or ECENHK_07135 or ECENHK_07610 or ECENHK_19380 or ECENHK_11755 | -
pyruvate:pyruvate acetaldehydetransferase (decarboxylating) | H(+) + 2 pyruvate <-> CO(2) + 2-acetyllactate | intracellular | 2.2.1.6, 4.1.3.18 | ECENHK_00395 or ECENHK_00400 or ECENHK_03790 or ECENHK_03795 or ECENHK_05925 or ECENHK_21485 or ECENHK_21490 | -
2-Acetolactate carboxy-lyase | H(+) + 2-acetyllactate <-> CO(2) + (R)-acetoin | intracellular | 4.1.1.5 | ECENHK_05920 | -
(R,R)-Butane-2,3-diol:NAD+ oxidoreductase | H(+) + NADH(2-) + (R)-acetoin <-> (R,R)-butane-2,3-diol + NAD(+) | intracellular | 1.1.1.4 | ECENHK_05930 | -
(R)-Acetoin:NAD+ oxidoreductase | H(+) + NADH(2-) + butane-2,3-dione <-> (R)-acetoin + NAD(+) | intracellular | 1.1.1.303, 1.1.1.4, 1.1.1.5 | ECENHK_05930 | -
Butanoyl-CoA:(acceptor) 2,3-oxidoreductase | H(+) + NADH(2-) + crotonoyl-CoA(4-) <-> butanoyl-CoA + NAD(+) | intracellular | 1.3.1.44, 1.3.8.1, 1.3.99.2 | ECENHK_04545 | -
4-aminobutyrate transaminase (pyruvate dependent) | 4-oxobutanoate + L-alanine zwitterion <-> 4-aminobutanoate + pyruvate | intracellular | 2.6.1.-, 2.6.1.96 | ECENHK_01450 or ECENHK_09920 | -
4-aminobutanoate:2-oxoglutarate aminotransferase | 4-oxobutanoate + L-glutamate <-> 4-aminobutanoate + 2-oxoglutarate | intracellular | 2.6.1.19 | ECENHK_01450 or ECENHK_09920 | -
Succinate:ubiquinone oxidoreductase | succinate(2-) + Ubiquinone <-> Ubiquinol + fumarate(2-) | intracellular | 1.3.5.1 | ECENHK_01990 or ECENHK_01995 or ECENHK_02000 or ECENHK_02005 or ECENHK_06595 or ECENHK_06600 or ECENHK_06605 or ECENHK_06610 or ECENHK_14230 | -

Subsystem: Butanoate metabolism